Geobacillus thermoglucosidasius genome-scale model (biosustain/p-thermo): 00621 - Dioxin degradation
Organism: an organism or community that the file does not name
5 reactions and 15 genes.

1. hydroxymuconate tautomerase (4OT), EC 5.3.2.6
   2-Hydroxymuconate => gamma-Oxalocrotonate  (cytosol)
   Genes: RTMO00927 or RTMO01262 or RTMO01828 or RTMO01885
   Rhea 32211; KEGG R03966; MetaNetX MNXR126540

2. 4-Oxalocrotonate carboxy-lyase (OXALCCLY), EC 4.1.1.77
   gamma-Oxalocrotonate => 2-Hydroxy-2,4-pentadienoate + CO2  (cytosol)
   Genes: RTMO01886 or RTMO01251
   Rhea 24260; KEGG R02602; MetaNetX MNXR95044

3. 4-hydroxy-2-oxopentanoate hydro-lyase (2-oxopent-4-enoate-forming) (OP4ENLY), EC 4.2.1.80
   Water + 2-Hydroxy-2,4-pentadienoate => 4-Hydroxy-2-oxopentanoate  (cytosol)
   Genes: RTMO01255
   Rhea 22580; KEGG R02601; MetaNetX MNXR102198

4. 4-hydroxy-2-oxopentanoate pyruvate-lyase (acetaldehyde-forming) (HOPNTAL), EC 4.1.3.39, 4.1.2.n4, 4.1.2.-
   4-Hydroxy-2-oxopentanoate => Pyruvate + H+ + Acetaldehyde  (cytosol)
   Genes: RTMO01252 or RTMO03547 or RTMO01887
   Rhea 22624; KEGG R00750; MetaNetX MNXR100679

5. acetaldehyde:NAD+ oxidoreductase (CoA-acetylating) (ACALD), EC 1.2.1.10
   CoA + NAD+ + Acetaldehyde <=> Acetyl-CoA + NADH + H+  (cytosol)
   Genes: RTMO01253 or RTMO02838 or RTMO03546 or RTMO04740 or RTMO01888
   Rhea 23288; KEGG R00228; MetaNetX MNXR95210